MGYG000314960.gff (ParkinsonLab/ChickenGIT_modeling), a genome-scale metabolic model of an organism or community that the file does not name: subsystems with one or two reactions (part 2 of 2)

- H2O + NAD + alpha-Tolualdehyde ⇌ H+ + NADH + PACT in the cytosol. Phenylacetaldehyde:NAD+ oxidoreductase (EC 1.2.1.5), encoded by MGYG000314960_4_14724_16154.
Subsystem: phenylethylamine degradation I

- H2O + NAD + alpha-Tolualdehyde ⇌ H+ + NADH + PACT in the cytosol. Phenylacetaldehyde:NAD+ oxidoreductase (EC 1.2.1.5), encoded by MGYG000314960_4_14724_16154.
Subsystem: L-phenylalanine degradation II (anaerobic)

- H2O + NAD + alpha-Tolualdehyde ⇌ H+ + NADH + PACT in the cytosol. Phenylacetaldehyde:NAD+ oxidoreductase (EC 1.2.1.5), encoded by MGYG000314960_4_14724_16154.
Subsystem: phenylethylamine degradation II

- H2O + NAD + alpha-Tolualdehyde ⇌ H+ + NADH + PACT in the cytosol. Phenylacetaldehyde:NAD+ oxidoreductase (EC 1.2.1.5), encoded by MGYG000314960_4_14724_16154.
Subsystem: styrene degradation

- H2O + NAD + alpha-Tolualdehyde ⇌ H+ + NADH + PACT in the cytosol. Phenylacetaldehyde:NAD+ oxidoreductase (EC 1.2.1.5), encoded by MGYG000314960_4_14724_16154.
Subsystem: phenylethanol degradation

- H2O + NAD + Betaine aldehyde → 2 H+ + NADH + BET in the cytosol. p-cumic alcohol:NAD+ oxidoreductase (EC 1.2.1.8), encoded by MGYG000314960_4_14724_16154.
- H2O + NADP + Betaine aldehyde ⇌ 2 H+ + NADPH + BET in the cytosol. p-Cumic alcohol:NADP+ oxidoreductase (EC 1.2.1.8), encoded by MGYG000314960_4_14724_16154.
Subsystem: glycine betaine biosynthesis I (Gram-negative bacteria)

- H2O + NAD + Betaine aldehyde → 2 H+ + NADH + BET in the cytosol. p-cumic alcohol:NAD+ oxidoreductase (EC 1.2.1.8), encoded by MGYG000314960_4_14724_16154.
- H2O + NADP + Betaine aldehyde ⇌ 2 H+ + NADPH + BET in the cytosol. p-Cumic alcohol:NADP+ oxidoreductase (EC 1.2.1.8), encoded by MGYG000314960_4_14724_16154.
Subsystem: choline degradation I

- H2O + NAD + Betaine aldehyde → 2 H+ + NADH + BET in the cytosol. p-cumic alcohol:NAD+ oxidoreductase (EC 1.2.1.8), encoded by MGYG000314960_4_14724_16154.
- H2O + NADP + Betaine aldehyde ⇌ 2 H+ + NADPH + BET in the cytosol. p-Cumic alcohol:NADP+ oxidoreductase (EC 1.2.1.8), encoded by MGYG000314960_4_14724_16154.
Subsystem: glycine betaine biosynthesis II (Gram-positive bacteria)

- H2O + NAD + 4-Hydroxyphenylacetaldehyde ⇌ 2 H+ + NADH + 4-Hydroxyphenylacetate in the cytosol. 4-Hydroxyphenylacetaldehyde:NAD+ oxidoreductase (EC 1.2.1.29), encoded by MGYG000314960_4_14724_16154.
Subsystem: TYR-DEG-4HPAC

- H2O + NAD + 2-Hydroxymuconic semialdehyde ⇌ 2 H+ + NADH + 2-Hydroxymuconate in the cytosol. 2-Hydroxymuconate semialdehyde:NAD+ 6-oxidoreductase (EC 1.2.1.85), encoded by MGYG000314960_4_14721_16142.
Subsystem: catechol degradation to 2-hydroxypentadienoate II

- H2O + NAD + 2-Hydroxymuconic semialdehyde ⇌ 2 H+ + NADH + 2-Hydroxymuconate in the cytosol. 2-Hydroxymuconate semialdehyde:NAD+ 6-oxidoreductase (EC 1.2.1.85), encoded by MGYG000314960_4_14721_16142.
Subsystem: protocatechuate degradation III (para-cleavage pathway)

- H2O + NAD + 2-Hydroxymuconic semialdehyde ⇌ 2 H+ + NADH + 2-Hydroxymuconate in the cytosol. 2-Hydroxymuconate semialdehyde:NAD+ 6-oxidoreductase (EC 1.2.1.85), encoded by MGYG000314960_4_14721_16142.
Subsystem: 4-amino-3-hydroxybenzoate degradation

- H2O + NAD + 2-Hydroxymuconic semialdehyde ⇌ 2 H+ + NADH + 2-Hydroxymuconate in the cytosol. 2-Hydroxymuconate semialdehyde:NAD+ 6-oxidoreductase (EC 1.2.1.85), encoded by MGYG000314960_4_14721_16142.
Subsystem: 2,3-dihydroxybenzoate degradation

- H2O + NAD + 4-Guanidinobutanal ⇌ 2 H+ + NADH + 4-Guanidinobutanoate in the cytosol. 4-Guanidinobutanal:NAD+ 1-oxidoreductase (EC 1.2.1.54), encoded by MGYG000314960_4_14724_16154.
Subsystem: L-arginine degradation VIII (arginine oxidase pathway)

- H2O + NAD + 4-Guanidinobutanal ⇌ 2 H+ + NADH + 4-Guanidinobutanoate in the cytosol. 4-Guanidinobutanal:NAD+ 1-oxidoreductase (EC 1.2.1.54), encoded by MGYG000314960_4_14724_16154.
Subsystem: L-arginine degradation IX (arginine:pyruvate transaminase pathway)

- H2O + NAD + 2-Aminomuconate semialdehyde ⇌ 3 H+ + NADH + o-Aminomuconate in the cytosol. 2-Aminomuconate semialdehyde:NAD+ 6-oxidoreductase (EC 1.2.1.32), encoded by MGYG000314960_4_14724_16154.
- H2O + NAD + 2-Hydroxy-5-methyl-cis,cis-muconic semialdehyde ⇌ 2 H+ + NADH + 2-Hydroxy-5-methyl-cis,cis-muconate in the cytosol. 2-hydroxy-5-methyl-cis,cis-muconic semialdehyde:NAD+ 6-oxidoreductase (EC 1.2.1.32), encoded by MGYG000314960_4_14724_16154.
Subsystem: 4-nitrotoluene degradation II

- H2O + NAD + 2-Aminomuconate semialdehyde ⇌ 3 H+ + NADH + o-Aminomuconate in the cytosol. 2-Aminomuconate semialdehyde:NAD+ 6-oxidoreductase (EC 1.2.1.32), encoded by MGYG000314960_4_14724_16154.
- H2O + NAD + 2-Hydroxy-5-methyl-cis,cis-muconic semialdehyde ⇌ 2 H+ + NADH + 2-Hydroxy-5-methyl-cis,cis-muconate in the cytosol. 2-hydroxy-5-methyl-cis,cis-muconic semialdehyde:NAD+ 6-oxidoreductase (EC 1.2.1.32), encoded by MGYG000314960_4_14724_16154.
Subsystem: 4-chloronitrobenzene degradation

- H2O + NAD + 2-Aminomuconate semialdehyde ⇌ 3 H+ + NADH + o-Aminomuconate in the cytosol. 2-Aminomuconate semialdehyde:NAD+ 6-oxidoreductase (EC 1.2.1.32), encoded by MGYG000314960_4_14724_16154.
- H2O + NAD + 2-Hydroxy-5-methyl-cis,cis-muconic semialdehyde ⇌ 2 H+ + NADH + 2-Hydroxy-5-methyl-cis,cis-muconate in the cytosol. 2-hydroxy-5-methyl-cis,cis-muconic semialdehyde:NAD+ 6-oxidoreductase (EC 1.2.1.32), encoded by MGYG000314960_4_14724_16154.
Subsystem: 2-amino-3-carboxymuconate semialdehyde degradation to 2-hydroxypentadienoate

- H2O + NAD + 2-Aminomuconate semialdehyde ⇌ 3 H+ + NADH + o-Aminomuconate in the cytosol. 2-Aminomuconate semialdehyde:NAD+ 6-oxidoreductase (EC 1.2.1.32), encoded by MGYG000314960_4_14724_16154.
- H2O + NAD + 2-Hydroxy-5-methyl-cis,cis-muconic semialdehyde ⇌ 2 H+ + NADH + 2-Hydroxy-5-methyl-cis,cis-muconate in the cytosol. 2-hydroxy-5-methyl-cis,cis-muconic semialdehyde:NAD+ 6-oxidoreductase (EC 1.2.1.32), encoded by MGYG000314960_4_14724_16154.
Subsystem: 2-aminophenol degradation

- H+ + ATP + Isobutyrate ⇌ ADP + 2-Methylpropionyl phosphate in the cytosol. ATP:branched-chain-fatty-acid 1-phosphotransferase (EC 2.7.2.7, 2.7.2.1, 2.7.2.15, 2.7.2.14), encoded by MGYG000314960_26_14257_13085.
Subsystem: L-threonine degradation I

- H+ + ATP + Isobutyrate ⇌ ADP + 2-Methylpropionyl phosphate in the cytosol. ATP:branched-chain-fatty-acid 1-phosphotransferase (EC 2.7.2.7, 2.7.2.1, 2.7.2.15, 2.7.2.14), encoded by MGYG000314960_26_14257_13085.
Subsystem: (S)-propane-1,2-diol degradation

- H2O + NAD + 5-Carboxymethyl-2-hydroxymuconic semialdehyde ⇌ 2 H+ + NADH + 5-Carboxymethyl-2-hydroxymuconate in the cytosol. 5-carboxymethyl-2-hydroxymuconic-semialdehyde:NAD+ oxidoreductase (EC 1.2.1.60), encoded by MGYG000314960_4_14724_16154.
Subsystem: protocatechuate degradation I (meta-cleavage pathway)

- H2O + NADP + 6-Oxohexanoate ⇌ 2 H+ + NADPH + Adipate in the cytosol. 6-Oxohexanoate:NADP oxidoreductase (EC 1.2.1.63), encoded by MGYG000314960_4_14724_16154.
Subsystem: cyclohexanol degradation

- H2O + NADP + 6-Oxohexanoate ⇌ 2 H+ + NADPH + Adipate in the cytosol. 6-Oxohexanoate:NADP oxidoreductase (EC 1.2.1.63), encoded by MGYG000314960_4_14724_16154.
Subsystem: nylon-6 oligomer degradation

- NAD + 4-Sulfobenzyl alcohol ⇌ H+ + NADH + 4-Sulfobenzaldehyde in the cytosol. 4-(hydroxymethyl)benzenesulfonate:NAD+ oxidoreductase (EC 1.1.1.257), encoded by MGYG000314960_4_14724_16154.
- H2O + NAD + 4-Sulfobenzaldehyde ⇌ 2 H+ + NADH + 4-Sulfobenzoate in the cytosol. 4-formylbenzenesulfonate:NAD+ oxidoreductase (EC 1.2.1.62), encoded by MGYG000314960_4_14724_16154.
Subsystem: 4-toluenesulfonate degradation I

- H2O + Bactoprenyl diphosphate → Phosphate + 2 H+ + Undecaprenylphosphate in the cytosol. Undecaprenyl-diphosphate phosphohydrolase (EC 3.6.1.27), encoded by MGYG000314960_16_6689_7453.
Subsystem: di-trans,poly-cis-undecaprenyl phosphate biosynthesis

- H2O + NAD + Vanillin → 2 H+ + NADH + Vanillate in the cytosol. vanillin:NAD oxidoreductase (EC 1.2.1.67), encoded by MGYG000314960_4_14724_16154.
- H2O + NAD + Protocatechualdehyde ⇌ H+ + NADH + Protocatechuate in the cytosol. Vanillin: NAD oxidoreductase (34dhbald) (EC 1.2.1.67), encoded by MGYG000314960_4_14724_16154.
Subsystem: 4-coumarate degradation (anaerobic)

- H2O + NAD + Vanillin → 2 H+ + NADH + Vanillate in the cytosol. vanillin:NAD oxidoreductase (EC 1.2.1.67), encoded by MGYG000314960_4_14724_16154.
- H2O + NAD + Protocatechualdehyde ⇌ H+ + NADH + Protocatechuate in the cytosol. Vanillin: NAD oxidoreductase (34dhbald) (EC 1.2.1.67), encoded by MGYG000314960_4_14724_16154.
Subsystem: vanillin and vanillate degradation I

- H2O + NAD + Vanillin → 2 H+ + NADH + Vanillate in the cytosol. vanillin:NAD oxidoreductase (EC 1.2.1.67), encoded by MGYG000314960_4_14724_16154.
- H2O + NAD + Protocatechualdehyde ⇌ H+ + NADH + Protocatechuate in the cytosol. Vanillin: NAD oxidoreductase (34dhbald) (EC 1.2.1.67), encoded by MGYG000314960_4_14724_16154.
Subsystem: vanillin and vanillate degradation II

- H2O + NAD + Vanillin → 2 H+ + NADH + Vanillate in the cytosol. vanillin:NAD oxidoreductase (EC 1.2.1.67), encoded by MGYG000314960_4_14724_16154.
- H2O + NAD + Protocatechualdehyde ⇌ H+ + NADH + Protocatechuate in the cytosol. Vanillin: NAD oxidoreductase (34dhbald) (EC 1.2.1.67), encoded by MGYG000314960_4_14724_16154.
Subsystem: 4-coumarate degradation (aerobic)

- H2O + NAD + Vanillin → 2 H+ + NADH + Vanillate in the cytosol. vanillin:NAD oxidoreductase (EC 1.2.1.67), encoded by MGYG000314960_4_14724_16154.
- H2O + NAD + Protocatechualdehyde ⇌ H+ + NADH + Protocatechuate in the cytosol. Vanillin: NAD oxidoreductase (34dhbald) (EC 1.2.1.67), encoded by MGYG000314960_4_14724_16154.
Subsystem: trans-caffeate degradation (aerobic)

- H2O + NAD + Sulfoacetaldehyde ⇌ 2 H+ + NADH + Sulfoacetate in the cytosol. sulfoacetaldehyde:NAD+ oxidoreductase (EC 1.2.1.73), encoded by MGYG000314960_4_14724_16154.
Subsystem: sulfoacetaldehyde degradation II

- H2O + NAD + Fluoroacetaldehyde ⇌ 2 H+ + NADH + HFA in the cytosol. fluoroacetaldehyde:NAD+ oxidoreductase (EC 1.2.1.69), encoded by MGYG000314960_4_14724_16154.
Subsystem: fluoroacetate and fluorothreonine biosynthesis

- H+ + CO2 + Acetyl-CoA + 2 Reducedferredoxin ⇌ Pyruvate + CoA + 2 Oxidizedferredoxin in the cytosol. pyruvate ferredoxin oxidoreductase (EC 1.2.7.1), no gene assigned.
Subsystem: pyruvate fermentation to butanoate

- H+ + CO2 + Acetyl-CoA + 2 Reducedferredoxin ⇌ Pyruvate + CoA + 2 Oxidizedferredoxin in the cytosol. pyruvate ferredoxin oxidoreductase (EC 1.2.7.1), no gene assigned.
Subsystem: reductive TCA cycle I

- H+ + CO2 + Acetyl-CoA + 2 Reducedferredoxin ⇌ Pyruvate + CoA + 2 Oxidizedferredoxin in the cytosol. pyruvate ferredoxin oxidoreductase (EC 1.2.7.1), no gene assigned.
Subsystem: incomplete reductive TCA cycle

- H+ + CO2 + Acetyl-CoA + 2 Reducedferredoxin ⇌ Pyruvate + CoA + 2 Oxidizedferredoxin in the cytosol. pyruvate ferredoxin oxidoreductase (EC 1.2.7.1), no gene assigned.
Subsystem: reductive TCA cycle II

- H+ + CO2 + Acetyl-CoA + 2 Reducedferredoxin ⇌ Pyruvate + CoA + 2 Oxidizedferredoxin in the cytosol. pyruvate ferredoxin oxidoreductase (EC 1.2.7.1), no gene assigned.
Subsystem: reductive monocarboxylic acid cycle

- H+ + CO2 + Acetyl-CoA + 2 Reducedferredoxin ⇌ Pyruvate + CoA + 2 Oxidizedferredoxin in the cytosol. pyruvate ferredoxin oxidoreductase (EC 1.2.7.1), no gene assigned.
Subsystem: pyruvate fermentation to butanol I

- H+ + CO2 + Acetyl-CoA + 2 Reducedferredoxin ⇌ Pyruvate + CoA + 2 Oxidizedferredoxin in the cytosol. pyruvate ferredoxin oxidoreductase (EC 1.2.7.1), no gene assigned.
Subsystem: pyruvate fermentation to ethanol III

- H+ + CO2 + Acetyl-CoA + 2 Reducedferredoxin ⇌ Pyruvate + CoA + 2 Oxidizedferredoxin in the cytosol. pyruvate ferredoxin oxidoreductase (EC 1.2.7.1), no gene assigned.
Subsystem: pyruvate fermentation to acetone

- H+ + CO2 + Acetyl-CoA + 2 Reducedferredoxin ⇌ Pyruvate + CoA + 2 Oxidizedferredoxin in the cytosol. pyruvate ferredoxin oxidoreductase (EC 1.2.7.1), no gene assigned.
Subsystem: pyruvate fermentation to hexanol (engineered)

- H+ + CO2 + Acetyl-CoA + 2 Reducedferredoxin ⇌ Pyruvate + CoA + 2 Oxidizedferredoxin in the cytosol. pyruvate ferredoxin oxidoreductase (EC 1.2.7.1), no gene assigned.
Subsystem: isopropanol biosynthesis (engineered)

- H+ + CO2 + Acetyl-CoA + 2 Reducedferredoxin ⇌ Pyruvate + CoA + 2 Oxidizedferredoxin in the cytosol. pyruvate ferredoxin oxidoreductase (EC 1.2.7.1), no gene assigned.
Subsystem: PWY-8189

- H+ + CO2 + Acetyl-CoA + 2 Reducedferredoxin ⇌ Pyruvate + CoA + 2 Oxidizedferredoxin in the cytosol. pyruvate ferredoxin oxidoreductase (EC 1.2.7.1), no gene assigned.
Subsystem: PWY-8275

- H+ + CO2 + Acetyl-CoA + 2 Reducedferredoxin ⇌ Pyruvate + CoA + 2 Oxidizedferredoxin in the cytosol. pyruvate ferredoxin oxidoreductase (EC 1.2.7.1), no gene assigned.
Subsystem: PYR-ACCOA-FROX

- ATP + L-Serine + tRNA(Ser) ⇌ PPi + 2 H+ + AMP + L-Seryl-tRNA(Ser) in the cytosol. L-Serine:tRNA(Ser) ligase (AMP-forming) (EC 6.1.1.11), encoded by MGYG000314960_29_11581_12837.
Subsystem: L-selenocysteine biosynthesis I (bacteria)

- Base Q + tRNA guanine ⇌ H+ + Guanine + tRNA queuine in the cytosol. tRNA-guanine:queuine tRNA-ribosyltransferase (EC 2.4.2.29), encoded by MGYG000314960_3_11228_10137.
Subsystem: queuosine biosynthesis

- Base Q + tRNA guanine ⇌ H+ + Guanine + tRNA queuine in the cytosol. tRNA-guanine:queuine tRNA-ribosyltransferase (EC 2.4.2.29), encoded by MGYG000314960_3_11228_10137.
Subsystem: queuosine biosynthesis III (queuosine salvage)

- H2O + Dodecanoyl-ACP → H+ + ddca + ACP in the cytosol. Dodecanoyl-[acyl-carrier-protein] hydrolase (EC 3.1.2.21), encoded by MGYG000314960_28_11665_9473.
Subsystem: acyl-[acyl-carrier protein] thioesterase pathway

- H2O + Dodecanoyl-ACP → H+ + ddca + ACP in the cytosol. Dodecanoyl-[acyl-carrier-protein] hydrolase (EC 3.1.2.21), encoded by MGYG000314960_28_11665_9473.
Subsystem: palmitoleate biosynthesis II (plants and bacteria)

- H2O + Dodecanoyl-ACP → H+ + ddca + ACP in the cytosol. Dodecanoyl-[acyl-carrier-protein] hydrolase (EC 3.1.2.21), encoded by MGYG000314960_28_11665_9473.
Subsystem: palmitate biosynthesis II (type II fatty acid synthase)

- H2O + Dodecanoyl-ACP → H+ + ddca + ACP in the cytosol. Dodecanoyl-[acyl-carrier-protein] hydrolase (EC 3.1.2.21), encoded by MGYG000314960_28_11665_9473.
Subsystem: cis-vaccenate biosynthesis

- H2O + Dodecanoyl-ACP → H+ + ddca + ACP in the cytosol. Dodecanoyl-[acyl-carrier-protein] hydrolase (EC 3.1.2.21), encoded by MGYG000314960_28_11665_9473.
Subsystem: stearate biosynthesis II (bacteria and plants)

- H2O + Dodecanoyl-ACP → H+ + ddca + ACP in the cytosol. Dodecanoyl-[acyl-carrier-protein] hydrolase (EC 3.1.2.21), encoded by MGYG000314960_28_11665_9473.
Subsystem: palmitate biosynthesis I (type I fatty acid synthase)

- H2O + Dodecanoyl-ACP → H+ + ddca + ACP in the cytosol. Dodecanoyl-[acyl-carrier-protein] hydrolase (EC 3.1.2.21), encoded by MGYG000314960_28_11665_9473.
Subsystem: palmitoleate biosynthesis I (from (5Z)-dodec-5-enoate)

- H2O + Dodecanoyl-ACP → H+ + ddca + ACP in the cytosol. Dodecanoyl-[acyl-carrier-protein] hydrolase (EC 3.1.2.21), encoded by MGYG000314960_28_11665_9473.
Subsystem: bacterial bioluminescence

- H2O + Dodecanoyl-ACP → H+ + ddca + ACP in the cytosol. Dodecanoyl-[acyl-carrier-protein] hydrolase (EC 3.1.2.21), encoded by MGYG000314960_28_11665_9473.
Subsystem: mycobacterial sulfolipid biosynthesis

- H2O + Dodecanoyl-ACP → H+ + ddca + ACP in the cytosol. Dodecanoyl-[acyl-carrier-protein] hydrolase (EC 3.1.2.21), encoded by MGYG000314960_28_11665_9473.
Subsystem: anteiso-branched-chain fatty acid biosynthesis

- H2O + Dodecanoyl-ACP → H+ + ddca + ACP in the cytosol. Dodecanoyl-[acyl-carrier-protein] hydrolase (EC 3.1.2.21), encoded by MGYG000314960_28_11665_9473.
Subsystem: odd iso-branched-chain fatty acid biosynthesis

- H2O + Dodecanoyl-ACP → H+ + ddca + ACP in the cytosol. Dodecanoyl-[acyl-carrier-protein] hydrolase (EC 3.1.2.21), encoded by MGYG000314960_28_11665_9473.
Subsystem: even iso-branched-chain fatty acid biosynthesis

- H2O + Dodecanoyl-ACP → H+ + ddca + ACP in the cytosol. Dodecanoyl-[acyl-carrier-protein] hydrolase (EC 3.1.2.21), encoded by MGYG000314960_28_11665_9473.
Subsystem: PWY-8279

- H2O + Dodecanoyl-ACP → H+ + ddca + ACP in the cytosol. Dodecanoyl-[acyl-carrier-protein] hydrolase (EC 3.1.2.21), encoded by MGYG000314960_28_11665_9473.
Subsystem: stearate biosynthesis IV

- ATP + L-Glutamate + tRNA-Glu → PPi + H+ + AMP + L-Glutamyl-tRNA-Glu in the cytosol. L-Glutamate:tRNA(Glu) ligase (AMP-forming) (EC 6.1.1.17), encoded by MGYG000314960_4_19362_20780.
Subsystem: tetrapyrrole biosynthesis I (from glutamate)

- 2-Oxoglutarate + LL-2,6-Diaminopimelate → H2O + H+ + L-Glutamate + tetrahydrodipicolinate in the cytosol. LL-2,6-diaminoheptanedioate:2-oxoglutarate aminotransferase (EC 2.6.1.83), encoded by MGYG000314960_22_10014_11150.
Subsystem: L-lysine biosynthesis VI

- UDP-N-acetylglucosamine + Undecaprenylphosphate ⇌ UMP + Undecaprenyl diphospho N-acetyl-glucosamine in the cytosol. UDP-N-acetyl-D-glucosamine:undecaprenyl-phosphate N-acetyl-D-glucosamine phosphotransferase (EC 2.7.8.33), encoded by MGYG000314960_10_36286_35435.
Subsystem: enterobacterial common antigen biosynthesis

- UDP-N-acetylglucosamine + Undecaprenylphosphate ⇌ UMP + Undecaprenyl diphospho N-acetyl-glucosamine in the cytosol. UDP-N-acetyl-D-glucosamine:undecaprenyl-phosphate N-acetyl-D-glucosamine phosphotransferase (EC 2.7.8.33), encoded by MGYG000314960_10_36286_35435.
Subsystem: H. pylori 26695 O-antigen biosynthesis

- UDP-N-acetylglucosamine + Undecaprenylphosphate ⇌ UMP + Undecaprenyl diphospho N-acetyl-glucosamine in the cytosol. UDP-N-acetyl-D-glucosamine:undecaprenyl-phosphate N-acetyl-D-glucosamine phosphotransferase (EC 2.7.8.33), encoded by MGYG000314960_10_36286_35435.
Subsystem: Escherichia coli serotype O:86 O antigen biosynthesis

- UDP-N-acetylglucosamine + Undecaprenylphosphate ⇌ UMP + Undecaprenyl diphospho N-acetyl-glucosamine in the cytosol. UDP-N-acetyl-D-glucosamine:undecaprenyl-phosphate N-acetyl-D-glucosamine phosphotransferase (EC 2.7.8.33), encoded by MGYG000314960_10_36286_35435.
Subsystem: Escherichia coli serotype O:104 O antigen biosynthesis

- UDP-N-acetylglucosamine + Undecaprenylphosphate ⇌ UMP + Undecaprenyl diphospho N-acetyl-glucosamine in the cytosol. UDP-N-acetyl-D-glucosamine:undecaprenyl-phosphate N-acetyl-D-glucosamine phosphotransferase (EC 2.7.8.33), encoded by MGYG000314960_10_36286_35435.
Subsystem: Escherichia coli serotype O:9a O antigen biosynthesis

- UDP-N-acetylglucosamine + Undecaprenylphosphate ⇌ UMP + Undecaprenyl diphospho N-acetyl-glucosamine in the cytosol. UDP-N-acetyl-D-glucosamine:undecaprenyl-phosphate N-acetyl-D-glucosamine phosphotransferase (EC 2.7.8.33), encoded by MGYG000314960_10_36286_35435.
Subsystem: Escherichia coli serotype O:77/Salmonella enterica serotype O:6,14 O antigen biosynthesis

- UDP-N-acetylglucosamine + Undecaprenylphosphate ⇌ UMP + Undecaprenyl diphospho N-acetyl-glucosamine in the cytosol. UDP-N-acetyl-D-glucosamine:undecaprenyl-phosphate N-acetyl-D-glucosamine phosphotransferase (EC 2.7.8.33), encoded by MGYG000314960_10_36286_35435.
Subsystem: Salmonella enterica serotype O:18 O antigen biosynthesis

- UDP-N-acetylglucosamine + Undecaprenylphosphate ⇌ UMP + Undecaprenyl diphospho N-acetyl-glucosamine in the cytosol. UDP-N-acetyl-D-glucosamine:undecaprenyl-phosphate N-acetyl-D-glucosamine phosphotransferase (EC 2.7.8.33), encoded by MGYG000314960_10_36286_35435.
Subsystem: Salmonella enterica serotype O:6,7 O antigen biosynthesis

- UDP-N-acetylglucosamine + Undecaprenylphosphate ⇌ UMP + Undecaprenyl diphospho N-acetyl-glucosamine in the cytosol. UDP-N-acetyl-D-glucosamine:undecaprenyl-phosphate N-acetyl-D-glucosamine phosphotransferase (EC 2.7.8.33), encoded by MGYG000314960_10_36286_35435.
Subsystem: Escherichia coli serotype O:15 O antigen biosynthesis

- UDP-N-acetylglucosamine + Undecaprenylphosphate ⇌ UMP + Undecaprenyl diphospho N-acetyl-glucosamine in the cytosol. UDP-N-acetyl-D-glucosamine:undecaprenyl-phosphate N-acetyl-D-glucosamine phosphotransferase (EC 2.7.8.33), encoded by MGYG000314960_10_36286_35435.
Subsystem: Escherichia coli serotype O:7 O antigen biosynthesis

- UDP-N-acetylglucosamine + Undecaprenylphosphate ⇌ UMP + Undecaprenyl diphospho N-acetyl-glucosamine in the cytosol. UDP-N-acetyl-D-glucosamine:undecaprenyl-phosphate N-acetyl-D-glucosamine phosphotransferase (EC 2.7.8.33), encoded by MGYG000314960_10_36286_35435.
Subsystem: Escherichia coli serotype O:8 O antigen biosynthesis

- UDP-N-acetylglucosamine + Undecaprenylphosphate ⇌ UMP + Undecaprenyl diphospho N-acetyl-glucosamine in the cytosol. UDP-N-acetyl-D-glucosamine:undecaprenyl-phosphate N-acetyl-D-glucosamine phosphotransferase (EC 2.7.8.33), encoded by MGYG000314960_10_36286_35435.
Subsystem: Escherichia coli serotype O:55/Salmonella enterica serotype O:50 O antigen biosynthesis

- UDP-N-acetylglucosamine + Undecaprenylphosphate ⇌ UMP + Undecaprenyl diphospho N-acetyl-glucosamine in the cytosol. UDP-N-acetyl-D-glucosamine:undecaprenyl-phosphate N-acetyl-D-glucosamine phosphotransferase (EC 2.7.8.33), encoded by MGYG000314960_10_36286_35435.
Subsystem: Escherichia coli serotype O:56 O antigen biosynthesis

- UDP-N-acetylglucosamine + Undecaprenylphosphate ⇌ UMP + Undecaprenyl diphospho N-acetyl-glucosamine in the cytosol. UDP-N-acetyl-D-glucosamine:undecaprenyl-phosphate N-acetyl-D-glucosamine phosphotransferase (EC 2.7.8.33), encoded by MGYG000314960_10_36286_35435.
Subsystem: Escherichia coli serotype O:107 O antigen biosynthesis

- UDP-N-acetylglucosamine + Undecaprenylphosphate ⇌ UMP + Undecaprenyl diphospho N-acetyl-glucosamine in the cytosol. UDP-N-acetyl-D-glucosamine:undecaprenyl-phosphate N-acetyl-D-glucosamine phosphotransferase (EC 2.7.8.33), encoded by MGYG000314960_10_36286_35435.
Subsystem: Escherichia coli serotype O:117 O antigen biosynthesis

- UDP-N-acetylglucosamine + Undecaprenylphosphate ⇌ UMP + Undecaprenyl diphospho N-acetyl-glucosamine in the cytosol. UDP-N-acetyl-D-glucosamine:undecaprenyl-phosphate N-acetyl-D-glucosamine phosphotransferase (EC 2.7.8.33), encoded by MGYG000314960_10_36286_35435.
Subsystem: Escherichia coli serotype O:111/Salmonella enterica serotype O:35 O antigen biosynthesis

- UDP-N-acetylglucosamine + Undecaprenylphosphate ⇌ UMP + Undecaprenyl diphospho N-acetyl-glucosamine in the cytosol. UDP-N-acetyl-D-glucosamine:undecaprenyl-phosphate N-acetyl-D-glucosamine phosphotransferase (EC 2.7.8.33), encoded by MGYG000314960_10_36286_35435.
Subsystem: Escherichia coli serotype O:128 O antigen biosynthesis

- UDP-N-acetylglucosamine + Undecaprenylphosphate ⇌ UMP + Undecaprenyl diphospho N-acetyl-glucosamine in the cytosol. UDP-N-acetyl-D-glucosamine:undecaprenyl-phosphate N-acetyl-D-glucosamine phosphotransferase (EC 2.7.8.33), encoded by MGYG000314960_10_36286_35435.
Subsystem: Escherichia coli serotype O:157/Salmonella enterica serotype O:30 O antigen biosynthesis

- UDP-N-acetylglucosamine + Undecaprenylphosphate ⇌ UMP + Undecaprenyl diphospho N-acetyl-glucosamine in the cytosol. UDP-N-acetyl-D-glucosamine:undecaprenyl-phosphate N-acetyl-D-glucosamine phosphotransferase (EC 2.7.8.33), encoded by MGYG000314960_10_36286_35435.
Subsystem: Escherichia coli serotype O:152 O antigen biosynthesis

- UDP-N-acetylglucosamine + Undecaprenylphosphate ⇌ UMP + Undecaprenyl diphospho N-acetyl-glucosamine in the cytosol. UDP-N-acetyl-D-glucosamine:undecaprenyl-phosphate N-acetyl-D-glucosamine phosphotransferase (EC 2.7.8.33), encoded by MGYG000314960_10_36286_35435.
Subsystem: Salmonella enterica serotype O:13 O antigen biosynthesis

- UDP-N-acetylglucosamine + Undecaprenylphosphate ⇌ UMP + Undecaprenyl diphospho N-acetyl-glucosamine in the cytosol. UDP-N-acetyl-D-glucosamine:undecaprenyl-phosphate N-acetyl-D-glucosamine phosphotransferase (EC 2.7.8.33), encoded by MGYG000314960_10_36286_35435.
Subsystem: Escherichia coli serotype O:127 O antigen biosynthesis

- UDP-N-acetylglucosamine + Undecaprenylphosphate ⇌ UMP + Undecaprenyl diphospho N-acetyl-glucosamine in the cytosol. UDP-N-acetyl-D-glucosamine:undecaprenyl-phosphate N-acetyl-D-glucosamine phosphotransferase (EC 2.7.8.33), encoded by MGYG000314960_10_36286_35435.
Subsystem: Shigella boydii serotype 6 O antigen biosynthesis

- UDP-N-acetylglucosamine + Undecaprenylphosphate ⇌ UMP + Undecaprenyl diphospho N-acetyl-glucosamine in the cytosol. UDP-N-acetyl-D-glucosamine:undecaprenyl-phosphate N-acetyl-D-glucosamine phosphotransferase (EC 2.7.8.33), encoded by MGYG000314960_10_36286_35435.
Subsystem: Escherichia coli serotype O:169 O antigen biosynthesis

- UDP-N-acetylglucosamine + Undecaprenylphosphate ⇌ UMP + Undecaprenyl diphospho N-acetyl-glucosamine in the cytosol. UDP-N-acetyl-D-glucosamine:undecaprenyl-phosphate N-acetyl-D-glucosamine phosphotransferase (EC 2.7.8.33), encoded by MGYG000314960_10_36286_35435.
Subsystem: Escherichia coli serotype O:183/Shigella boydii serotype O:10 O antigen biosynthesis

- UDP-N-acetylglucosamine + Undecaprenylphosphate ⇌ UMP + Undecaprenyl diphospho N-acetyl-glucosamine in the cytosol. UDP-N-acetyl-D-glucosamine:undecaprenyl-phosphate N-acetyl-D-glucosamine phosphotransferase (EC 2.7.8.33), encoded by MGYG000314960_10_36286_35435.
Subsystem: Escherichia coli serotype O:21/Salmonella enterica serotype O:38 O antigen biosynthesis

- UDP-N-acetylglucosamine + Undecaprenylphosphate ⇌ UMP + Undecaprenyl diphospho N-acetyl-glucosamine in the cytosol. UDP-N-acetyl-D-glucosamine:undecaprenyl-phosphate N-acetyl-D-glucosamine phosphotransferase (EC 2.7.8.33), encoded by MGYG000314960_10_36286_35435.
Subsystem: Salmonella enterica serotype O:39 O antigen biosynthesis

- UDP-N-acetylglucosamine + Undecaprenylphosphate ⇌ UMP + Undecaprenyl diphospho N-acetyl-glucosamine in the cytosol. UDP-N-acetyl-D-glucosamine:undecaprenyl-phosphate N-acetyl-D-glucosamine phosphotransferase (EC 2.7.8.33), encoded by MGYG000314960_10_36286_35435.
Subsystem: Escherichia coli serotype O:71/Salmonella enterica serotype O:28ac O antigen biosynthesis

- UDP-N-acetylglucosamine + Undecaprenylphosphate ⇌ UMP + Undecaprenyl diphospho N-acetyl-glucosamine in the cytosol. UDP-N-acetyl-D-glucosamine:undecaprenyl-phosphate N-acetyl-D-glucosamine phosphotransferase (EC 2.7.8.33), encoded by MGYG000314960_10_36286_35435.
Subsystem: Escherichia coli serotype O:51/Salmonella enterica serotype O:57 O antigen biosynthesis

- UDP-N-acetylglucosamine + Undecaprenylphosphate ⇌ UMP + Undecaprenyl diphospho N-acetyl-glucosamine in the cytosol. UDP-N-acetyl-D-glucosamine:undecaprenyl-phosphate N-acetyl-D-glucosamine phosphotransferase (EC 2.7.8.33), encoded by MGYG000314960_10_36286_35435.
Subsystem: Escherichia coli serotype O:177 O antigen biosynthesis

- UDP-N-acetylglucosamine + Undecaprenylphosphate ⇌ UMP + Undecaprenyl diphospho N-acetyl-glucosamine in the cytosol. UDP-N-acetyl-D-glucosamine:undecaprenyl-phosphate N-acetyl-D-glucosamine phosphotransferase (EC 2.7.8.33), encoded by MGYG000314960_10_36286_35435.
Subsystem: Escherichia coli serotype O:9 O antigen biosynthesis

- UDP-N-acetylglucosamine + Undecaprenylphosphate ⇌ UMP + Undecaprenyl diphospho N-acetyl-glucosamine in the cytosol. UDP-N-acetyl-D-glucosamine:undecaprenyl-phosphate N-acetyl-D-glucosamine phosphotransferase (EC 2.7.8.33), encoded by MGYG000314960_10_36286_35435.
Subsystem: Escherichia coli serotype O:2 O antigen biosynthesis

- UDP-N-acetylglucosamine + Undecaprenylphosphate ⇌ UMP + Undecaprenyl diphospho N-acetyl-glucosamine in the cytosol. UDP-N-acetyl-D-glucosamine:undecaprenyl-phosphate N-acetyl-D-glucosamine phosphotransferase (EC 2.7.8.33), encoded by MGYG000314960_10_36286_35435.
Subsystem: Escherichia coli serotype O:50 O antigen biosynthesis

- UDP-N-acetylglucosamine + Undecaprenylphosphate ⇌ UMP + Undecaprenyl diphospho N-acetyl-glucosamine in the cytosol. UDP-N-acetyl-D-glucosamine:undecaprenyl-phosphate N-acetyl-D-glucosamine phosphotransferase (EC 2.7.8.33), encoded by MGYG000314960_10_36286_35435.
Subsystem: Escherichia coli serotype O:149/Shigella boydii serotype O1 O antigen biosynthesis

- UDP-N-acetylglucosamine + Undecaprenylphosphate ⇌ UMP + Undecaprenyl diphospho N-acetyl-glucosamine in the cytosol. UDP-N-acetyl-D-glucosamine:undecaprenyl-phosphate N-acetyl-D-glucosamine phosphotransferase (EC 2.7.8.33), encoded by MGYG000314960_10_36286_35435.
Subsystem: Escherichia coli serotype O:52 O antigen biosynthesis

- UDP-N-acetylglucosamine + Undecaprenylphosphate ⇌ UMP + Undecaprenyl diphospho N-acetyl-glucosamine in the cytosol. UDP-N-acetyl-D-glucosamine:undecaprenyl-phosphate N-acetyl-D-glucosamine phosphotransferase (EC 2.7.8.33), encoded by MGYG000314960_10_36286_35435.
Subsystem: Escherichia coli serotype O:49 O antigen biosynthesis

- 2 Glycyl-tRNA(Gly) + Und-PP-MurNAc-(GlcNAc)-L-Ala-D-isoglutaminyl-L-Lys-(Gly)-D-Ala-D-Ala ⇌ 2 H+ + 2 tRNA(Gly) + Und-PP-MurNAc-(GlcNAc)-L-Ala-D-isoglutaminyl-L-Lys-(Gly)3-D-Ala-D-Ala in the cytosol. glycyl-tRNA:undecaprenyl-diphospho-N-acetylmuramoyl-(N-acetylglucosamine)-L-alanyl-D-isoglutaminyl-L-lysyl-(glycyl)-D-alanyl-D-alanine glycyltransferase (EC 2.3.2.17), encoded by MGYG000314960_20_16116_17360.
Subsystem: peptidoglycan cross-bridge biosynthesis I (S. aureus)

- NAD + (-)-acetoin ⇌ H+ + NADH + DTYL in the cytosol. (R)-Acetoin:NAD+ oxidoreductase (EC 1.1.1.303), encoded by MGYG000314960_12_8400_9158.
Subsystem: pyruvate fermentation to (R)-acetoin I

- NADP + Lithocholate ⇌ H+ + NADPH + 3-Oxo-5beta-cholanate in the cytosol. lithocholate dehydrogenase (EC 1.1.1.392), encoded by MGYG000314960_19_12540_11809.
- NADP + Deoxycholate ⇌ H+ + NADPH + (5beta,12alpha)-12-hydroxy-3-oxocholan-24-oate in the cytosol. 3alpha-hydroxycholanate dehydrogenase (NADP+) utilizing DCA (EC 1.1.1.392), encoded by MGYG000314960_19_12540_11809.
Subsystem: iso-bile acids biosynthesis II

- L-Cysteine + a [ThiI sulfur-carrier protein]-L-cysteine → L-Alanine + a ThiI persulfide in the cytosol. RXN-9787 (EC 2.8.1.7), encoded by MGYG000314960_26_16859_15777 or MGYG000314960_29_7396_8568.
- 2 Reducedferredoxin + a ThiI persulfide + Adenylated-ThiS-Proteins → AMP + 2 Oxidizedferredoxin + a [ThiI sulfur-carrier protein]-L-cysteine + C-terminal Gly-NH-CH(2)-C(O)SH residue in the cytosol. RXN-9788 (EC 2.8.1.7), encoded by MGYG000314960_26_16859_15777 or MGYG000314960_29_7396_8568.
Subsystem: L-alanine biosynthesis III

- L-Cysteine + a [ThiI sulfur-carrier protein]-L-cysteine → L-Alanine + a ThiI persulfide in the cytosol. RXN-9787 (EC 2.8.1.7), encoded by MGYG000314960_26_16859_15777 or MGYG000314960_29_7396_8568.
- 2 Reducedferredoxin + a ThiI persulfide + Adenylated-ThiS-Proteins → AMP + 2 Oxidizedferredoxin + a [ThiI sulfur-carrier protein]-L-cysteine + C-terminal Gly-NH-CH(2)-C(O)SH residue in the cytosol. RXN-9788 (EC 2.8.1.7), encoded by MGYG000314960_26_16859_15777 or MGYG000314960_29_7396_8568.
Subsystem: molybdopterin biosynthesis

- L-Cysteine + a [ThiI sulfur-carrier protein]-L-cysteine → L-Alanine + a ThiI persulfide in the cytosol. RXN-9787 (EC 2.8.1.7), encoded by MGYG000314960_26_16859_15777 or MGYG000314960_29_7396_8568.
- 2 Reducedferredoxin + a ThiI persulfide + Adenylated-ThiS-Proteins → AMP + 2 Oxidizedferredoxin + a [ThiI sulfur-carrier protein]-L-cysteine + C-terminal Gly-NH-CH(2)-C(O)SH residue in the cytosol. RXN-9788 (EC 2.8.1.7), encoded by MGYG000314960_26_16859_15777 or MGYG000314960_29_7396_8568.
Subsystem: thiazole component of thiamine diphosphate biosynthesis II

- L-Cysteine + a [ThiI sulfur-carrier protein]-L-cysteine → L-Alanine + a ThiI persulfide in the cytosol. RXN-9787 (EC 2.8.1.7), encoded by MGYG000314960_26_16859_15777 or MGYG000314960_29_7396_8568.
- 2 Reducedferredoxin + a ThiI persulfide + Adenylated-ThiS-Proteins → AMP + 2 Oxidizedferredoxin + a [ThiI sulfur-carrier protein]-L-cysteine + C-terminal Gly-NH-CH(2)-C(O)SH residue in the cytosol. RXN-9788 (EC 2.8.1.7), encoded by MGYG000314960_26_16859_15777 or MGYG000314960_29_7396_8568.
Subsystem: thiazole component of thiamine diphosphate biosynthesis I

- L-Cysteine + a [ThiI sulfur-carrier protein]-L-cysteine → L-Alanine + a ThiI persulfide in the cytosol. RXN-9787 (EC 2.8.1.7), encoded by MGYG000314960_26_16859_15777 or MGYG000314960_29_7396_8568.
- 2 Reducedferredoxin + a ThiI persulfide + Adenylated-ThiS-Proteins → AMP + 2 Oxidizedferredoxin + a [ThiI sulfur-carrier protein]-L-cysteine + C-terminal Gly-NH-CH(2)-C(O)SH residue in the cytosol. RXN-9788 (EC 2.8.1.7), encoded by MGYG000314960_26_16859_15777 or MGYG000314960_29_7396_8568.
Subsystem: [2Fe-2S] iron-sulfur cluster biosynthesis

- L-Cysteine + a [ThiI sulfur-carrier protein]-L-cysteine → L-Alanine + a ThiI persulfide in the cytosol. RXN-9787 (EC 2.8.1.7), encoded by MGYG000314960_26_16859_15777 or MGYG000314960_29_7396_8568.
- 2 Reducedferredoxin + a ThiI persulfide + Adenylated-ThiS-Proteins → AMP + 2 Oxidizedferredoxin + a [ThiI sulfur-carrier protein]-L-cysteine + C-terminal Gly-NH-CH(2)-C(O)SH residue in the cytosol. RXN-9788 (EC 2.8.1.7), encoded by MGYG000314960_26_16859_15777 or MGYG000314960_29_7396_8568.
Subsystem: tRNA-uridine 2-thiolation and selenation (bacteria)

- L-Cysteine + a [ThiI sulfur-carrier protein]-L-cysteine → L-Alanine + a ThiI persulfide in the cytosol. RXN-9787 (EC 2.8.1.7), encoded by MGYG000314960_26_16859_15777 or MGYG000314960_29_7396_8568.
- 2 Reducedferredoxin + a ThiI persulfide + Adenylated-ThiS-Proteins → AMP + 2 Oxidizedferredoxin + a [ThiI sulfur-carrier protein]-L-cysteine + C-terminal Gly-NH-CH(2)-C(O)SH residue in the cytosol. RXN-9788 (EC 2.8.1.7), encoded by MGYG000314960_26_16859_15777 or MGYG000314960_29_7396_8568.
Subsystem: bis(guanylyl molybdopterin) cofactor sulfurylation

- L-Cysteine + a [ThiI sulfur-carrier protein]-L-cysteine → L-Alanine + a ThiI persulfide in the cytosol. RXN-9787 (EC 2.8.1.7), encoded by MGYG000314960_26_16859_15777 or MGYG000314960_29_7396_8568.
- 2 Reducedferredoxin + a ThiI persulfide + Adenylated-ThiS-Proteins → AMP + 2 Oxidizedferredoxin + a [ThiI sulfur-carrier protein]-L-cysteine + C-terminal Gly-NH-CH(2)-C(O)SH residue in the cytosol. RXN-9788 (EC 2.8.1.7), encoded by MGYG000314960_26_16859_15777 or MGYG000314960_29_7396_8568.
Subsystem: cytidylyl molybdenum cofactor sulfurylation

- L-Cysteine + a [ThiI sulfur-carrier protein]-L-cysteine → L-Alanine + a ThiI persulfide in the cytosol. RXN-9787 (EC 2.8.1.7), encoded by MGYG000314960_26_16859_15777 or MGYG000314960_29_7396_8568.
- 2 Reducedferredoxin + a ThiI persulfide + Adenylated-ThiS-Proteins → AMP + 2 Oxidizedferredoxin + a [ThiI sulfur-carrier protein]-L-cysteine + C-terminal Gly-NH-CH(2)-C(O)SH residue in the cytosol. RXN-9788 (EC 2.8.1.7), encoded by MGYG000314960_26_16859_15777 or MGYG000314960_29_7396_8568.
Subsystem: THIAZOLE-SYN-GS1